# Lipoic acid metabolism - Streptomyces sp. RPA4-2
KEGG pathway srpz00785
Organism: Streptomyces sp. RPA4-2 (Prokaryotes > Bacteria > Actinomycetota > Streptomyces)
Genes are placed on KEGG's reference pathway by orthology. The organism may not use every step.
Class: Metabolism > Metabolism of cofactors and vitamins

[Pyruvate oxidation, pyruvate => acetyl-CoA (module M00307, complete in this genome)]
1. Pyruvate + Thiamin diphosphate => 2-(alpha-Hydroxyethyl)thiamine diphosphate. Pyruvate + Thiamin diphosphate <=> 2-(alpha-Hydroxyethyl)thiamine diphosphate + CO2 (R00014, EC 1.2.4.1). Catalysed by pyruvate dehydrogenase E1 component: aceE (HEP85_12165), aceE (HEP85_13325), aceE (HEP85_37100).
2. 2-(alpha-Hydroxyethyl)thiamine diphosphate + Enzyme N6-(lipoyl)lysine <=> [Dihydrolipoyllysine-residue acetyltransferase] S-acetyldihydrolipoyllysine + Thiamin diphosphate (R03270, EC 1.2.4.1). Catalysed by pyruvate dehydrogenase E1 component: aceE.
3. [Dihydrolipoyllysine-residue acetyltransferase] S-acetyldihydrolipoyllysine => Acetyl-CoA + Enzyme N6-(dihydrolipoyl)lysine. Acetyl-CoA + Enzyme N6-(dihydrolipoyl)lysine <=> CoA + [Dihydrolipoyllysine-residue acetyltransferase] S-acetyldihydrolipoyllysine (R02569, EC 2.3.1.12). Catalysed by pyruvate dehydrogenase E2 component (dihydrolipoyllysine-residue acetyltransferase): HEP85_37225.
* Alternative to steps 1-3: Pyruvate => Acetyl-CoA. Pyruvate + CoA + NAD+ <=> Acetyl-CoA + CO2 + NADH + H+ (R00209, EC 1.2.1.104). Catalysed by pyruvate dehydrogenase E1 component: aceE; dihydrolipoyl dehydrogenase: lpdA (HEP85_12150), lpdA (HEP85_35075); pyruvate dehydrogenase E2 component (dihydrolipoyllysine-residue acetyltransferase): HEP85_37225.
4. Enzyme N6-(dihydrolipoyl)lysine <=> Enzyme N6-(lipoyl)lysine. Enzyme N6-(dihydrolipoyl)lysine + NAD+ <=> Enzyme N6-(lipoyl)lysine + NADH + H+ (R07618, EC 1.8.1.4). Catalysed by dihydrolipoyl dehydrogenase: lpdA.

[Lipoic acid biosynthesis, plants and bacteria, octanoyl-ACP => dihydrolipoyl-E2/H (module M00881, complete in this genome)]
1. Octanoyl-[acp] => [Lipoyl-carrier protein E2]-N6-octanoyl-L-lysine. Octanoyl-[acp] + Lipoyl-carrier protein E2 <=> [Lipoyl-carrier protein E2]-N6-octanoyl-L-lysine + Acyl-carrier protein (R12427, EC 2.3.1.181). Catalysed by lipoyl(octanoyl) transferase: lipB (HEP85_12210).
2. [Lipoyl-carrier protein E2]-N6-octanoyl-L-lysine => Enzyme N6-(dihydrolipoyl)lysine. [Lipoyl-carrier protein E2]-N6-octanoyl-L-lysine + [Fe-S] cluster scaffold protein carrying a [4Fe-4S]2+ cluster + 2 S-Adenosyl-L-methionine + 2 Reduced [2Fe-2S] ferredoxin + 8 H+ <=> Enzyme N6-(dihydrolipoyl)lysine + [Fe-S] cluster scaffold protein + 2 Hydrogen sulfide + 4 Fe2+ + 2 L-Methionine + 2 5'-Deoxyadenosine + 2 Oxidized [2Fe-2S] ferredoxin (R12423, EC 2.8.1.8). Catalysed by lipoyl synthase: lipA (HEP85_12215).
3. From the substrate of step 1: Octanoyl-[acp] => [Glycine cleavage system H]-N6-octanoyl-L-lysine. Octanoyl-[acp] + Glycine cleavage system H <=> [Glycine cleavage system H]-N6-octanoyl-L-lysine + Acyl-carrier protein (R12428, EC 2.3.1.181). Catalysed by lipoyl(octanoyl) transferase: lipB.
4. [Glycine cleavage system H]-N6-octanoyl-L-lysine => Dihydrolipoylprotein. [Glycine cleavage system H]-N6-octanoyl-L-lysine + [Fe-S] cluster scaffold protein carrying a [4Fe-4S]2+ cluster + 2 S-Adenosyl-L-methionine + 2 Reduced [2Fe-2S] ferredoxin + 8 H+ <=> Dihydrolipoylprotein + [Fe-S] cluster scaffold protein + 2 Hydrogen sulfide + 4 Fe2+ + 2 L-Methionine + 2 5'-Deoxyadenosine + 2 Oxidized [2Fe-2S] ferredoxin (R12424, EC 2.8.1.8). Catalysed by lipoyl synthase: lipA.

[Glycine cleavage system (module M00621, complete in this genome)]
1. Glycine + Lipoylprotein <=> [Protein]-S8-aminomethyldihydrolipoyllysine + CO2 (R03425, EC 1.4.4.2). Catalysed by glycine cleavage system P protein (glycine dehydrogenase): gcvP (HEP85_07550).
2. [Protein]-S8-aminomethyldihydrolipoyllysine + Tetrahydrofolate <=> Dihydrolipoylprotein + 5,10-Methylenetetrahydrofolate + Ammonia (R04125, EC 2.1.2.10). Catalysed by glycine cleavage system T protein (aminomethyltransferase): gcvT (HEP85_27895).
3. Dihydrolipoylprotein <=> Lipoylprotein. Dihydrolipoylprotein + NAD+ <=> Lipoylprotein + NADH + H+ (R03815, EC 1.8.1.4). Catalysed by dihydrolipoyl dehydrogenase: lpdA.
4. From the substrate of step 2: Glycine + Tetrahydrofolate => Ammonia + 5,10-Methylenetetrahydrofolate. Glycine + Tetrahydrofolate + NAD+ <=> 5,10-Methylenetetrahydrofolate + Ammonia + CO2 + NADH + H+ (R01221, EC 1.4.1.27). Catalysed by glycine cleavage system P protein (glycine dehydrogenase): gcvP; dihydrolipoyl dehydrogenase: lpdA; glycine cleavage system T protein (aminomethyltransferase): gcvT; glycine cleavage system H protein: gcvH (HEP85_27890), gcvH (HEP85_42795).

[Further reactions]
* Links Enzyme N6-(dihydrolipoyl)lysine + 2-Methylpropanoyl-CoA and [Dihydrolipoyllysine-residue (2-methylpropanoyl)transferase] S-(2-methylpropanoyl)dihydrolipoyllysine. 2-Methylpropanoyl-CoA + Enzyme N6-(dihydrolipoyl)lysine <=> CoA + [Dihydrolipoyllysine-residue (2-methylpropanoyl)transferase] S-(2-methylpropanoyl)dihydrolipoyllysine (R02662, EC 2.3.1.168). Catalysed by 2-oxoisovalerate dehydrogenase E2 component (dihydrolipoyl transacylase): HEP85_21360, HEP85_21440.
* Links Enzyme N6-(dihydrolipoyl)lysine + (S)-2-Methylbutanoyl-CoA and [Dihydrolipoyllysine-residue (2-methylpropanoyl)transferase] S-(2-methylbutanoyl)dihydrolipoyllysine. (S)-2-Methylbutanoyl-CoA + Enzyme N6-(dihydrolipoyl)lysine <=> CoA + [Dihydrolipoyllysine-residue (2-methylpropanoyl)transferase] S-(2-methylbutanoyl)dihydrolipoyllysine (R03174, EC 2.3.1.168). Catalysed by 2-oxoisovalerate dehydrogenase E2 component (dihydrolipoyl transacylase): HEP85_21360, HEP85_21440.
* Links Enzyme N6-(dihydrolipoyl)lysine + 3-Methylbutanoyl-CoA and [Dihydrolipoyllysine-residue (2-methylpropanoyl)transferase] S-(3-methylbutanoyl)dihydrolipoyllysine. 3-Methylbutanoyl-CoA + Enzyme N6-(dihydrolipoyl)lysine <=> CoA + [Dihydrolipoyllysine-residue (2-methylpropanoyl)transferase] S-(3-methylbutanoyl)dihydrolipoyllysine (R04097, EC 2.3.1.168). Catalysed by 2-oxoisovalerate dehydrogenase E2 component (dihydrolipoyl transacylase): HEP85_21360, HEP85_21440.
* 2-Oxoglutarate + Thiamin diphosphate => 3-Carboxy-1-hydroxypropyl-ThPP. 2-Oxoglutarate + Thiamin diphosphate <=> 3-Carboxy-1-hydroxypropyl-ThPP + CO2 (R00621, EC 1.2.4.2). Catalysed by multifunctional 2-oxoglutarate metabolism enzyme: HEP85_26910.
* 3-Carboxy-1-hydroxypropyl-ThPP + Enzyme N6-(lipoyl)lysine <=> [Dihydrolipoyllysine-residue succinyltransferase] S-succinyldihydrolipoyllysine + Thiamin diphosphate (R03316, EC 1.2.4.2). Catalysed by multifunctional 2-oxoglutarate metabolism enzyme: HEP85_26910.
* Links Thiamin diphosphate + 3-Methyl-2-oxobutanoic acid and 2-Methyl-1-hydroxypropyl-ThPP. 3-Methyl-2-oxobutanoic acid + Thiamin diphosphate <=> 2-Methyl-1-hydroxypropyl-ThPP + CO2 (R07599, EC 1.2.4.4). Catalysed by 2-oxoisovalerate dehydrogenase E1 component subunit alpha: pdhA (HEP85_21350), pdhA (HEP85_21430); 2-oxoisovalerate dehydrogenase E1 component subunit beta: HEP85_21355, HEP85_21435; 2-oxoisovalerate dehydrogenase E1 component: HEP85_37220.
* Links 2-Methyl-1-hydroxypropyl-ThPP + Enzyme N6-(lipoyl)lysine and Thiamin diphosphate + [Dihydrolipoyllysine-residue (2-methylpropanoyl)transferase] S-(2-methylpropanoyl)dihydrolipoyllysine. 2-Methyl-1-hydroxypropyl-ThPP + Enzyme N6-(lipoyl)lysine <=> [Dihydrolipoyllysine-residue (2-methylpropanoyl)transferase] S-(2-methylpropanoyl)dihydrolipoyllysine + Thiamin diphosphate (R07600, EC 1.2.4.4). Catalysed by 2-oxoisovalerate dehydrogenase E1 component subunit alpha: pdhA; 2-oxoisovalerate dehydrogenase E1 component subunit beta: HEP85_21355, HEP85_21435; 2-oxoisovalerate dehydrogenase E1 component: HEP85_37220.
* Links Thiamin diphosphate + 4-Methyl-2-oxopentanoate and 3-Methyl-1-hydroxybutyl-ThPP. 4-Methyl-2-oxopentanoate + Thiamin diphosphate <=> 3-Methyl-1-hydroxybutyl-ThPP + CO2 (R07601, EC 1.2.4.4). Catalysed by 2-oxoisovalerate dehydrogenase E1 component subunit alpha: pdhA; 2-oxoisovalerate dehydrogenase E1 component subunit beta: HEP85_21355, HEP85_21435; 2-oxoisovalerate dehydrogenase E1 component: HEP85_37220.
* Links 3-Methyl-1-hydroxybutyl-ThPP + Enzyme N6-(lipoyl)lysine and Thiamin diphosphate + [Dihydrolipoyllysine-residue (2-methylpropanoyl)transferase] S-(3-methylbutanoyl)dihydrolipoyllysine. 3-Methyl-1-hydroxybutyl-ThPP + Enzyme N6-(lipoyl)lysine <=> [Dihydrolipoyllysine-residue (2-methylpropanoyl)transferase] S-(3-methylbutanoyl)dihydrolipoyllysine + Thiamin diphosphate (R07602, EC 1.2.4.4). Catalysed by 2-oxoisovalerate dehydrogenase E1 component subunit alpha: pdhA; 2-oxoisovalerate dehydrogenase E1 component subunit beta: HEP85_21355, HEP85_21435; 2-oxoisovalerate dehydrogenase E1 component: HEP85_37220.
* Links Thiamin diphosphate + (S)-3-Methyl-2-oxopentanoic acid and 2-Methyl-1-hydroxybutyl-ThPP. (S)-3-Methyl-2-oxopentanoic acid + Thiamin diphosphate <=> 2-Methyl-1-hydroxybutyl-ThPP + CO2 (R07603, EC 1.2.4.4). Catalysed by 2-oxoisovalerate dehydrogenase E1 component subunit alpha: pdhA; 2-oxoisovalerate dehydrogenase E1 component subunit beta: HEP85_21355, HEP85_21435; 2-oxoisovalerate dehydrogenase E1 component: HEP85_37220.
* Links 2-Methyl-1-hydroxybutyl-ThPP + Enzyme N6-(lipoyl)lysine and Thiamin diphosphate + [Dihydrolipoyllysine-residue (2-methylpropanoyl)transferase] S-(2-methylbutanoyl)dihydrolipoyllysine. 2-Methyl-1-hydroxybutyl-ThPP + Enzyme N6-(lipoyl)lysine <=> [Dihydrolipoyllysine-residue (2-methylpropanoyl)transferase] S-(2-methylbutanoyl)dihydrolipoyllysine + Thiamin diphosphate (R07604, EC 1.2.4.4). Catalysed by 2-oxoisovalerate dehydrogenase E1 component subunit alpha: pdhA; 2-oxoisovalerate dehydrogenase E1 component subunit beta: HEP85_21355, HEP85_21435; 2-oxoisovalerate dehydrogenase E1 component: HEP85_37220.
* [Dihydrolipoyllysine-residue succinyltransferase] S-glutaryldihydrolipoyllysine => Enzyme N6-(dihydrolipoyl)lysine + Glutaryl-CoA. Glutaryl-CoA + Enzyme N6-(dihydrolipoyl)lysine <=> CoA + [Dihydrolipoyllysine-residue succinyltransferase] S-glutaryldihydrolipoyllysine (R02571, EC 2.3.1.61). Catalysed by 2-oxoglutarate dehydrogenase E2 component (dihydrolipoamide succinyltransferase): HEP85_37095.
* [Dihydrolipoyllysine-residue succinyltransferase] S-succinyldihydrolipoyllysine => Succinyl-CoA + Enzyme N6-(dihydrolipoyl)lysine. Succinyl-CoA + Enzyme N6-(dihydrolipoyl)lysine <=> CoA + [Dihydrolipoyllysine-residue succinyltransferase] S-succinyldihydrolipoyllysine (R02570, EC 2.3.1.61). Catalysed by 2-oxoglutarate dehydrogenase E2 component (dihydrolipoamide succinyltransferase): HEP85_37095; multifunctional 2-oxoglutarate metabolism enzyme: HEP85_26910.
* (R)-Lipoate => Lipoyl-AMP. ATP + (R)-Lipoate <=> Diphosphate + Lipoyl-AMP (R07770, EC 6.3.1.20). Catalysed by lipoate---protein ligase: HEP85_31515.
* Octanoic acid => [Lipoyl-carrier protein E2]-N6-octanoyl-L-lysine. ATP + Octanoic acid + Lipoyl-carrier protein E2 <=> [Lipoyl-carrier protein E2]-N6-octanoyl-L-lysine + AMP + Diphosphate (R12429, EC 6.3.1.20). Catalysed by lipoate---protein ligase: HEP85_31515.
* (R)-Lipoate => Lipoylprotein. ATP + (R)-Lipoate + Glycine cleavage system H <=> Lipoylprotein + AMP + Diphosphate (R12433, EC 6.3.1.20). Catalysed by lipoate---protein ligase: HEP85_31515.
* Dihydrolipoate => Dihydrolipoyl-AMP. ATP + Dihydrolipoate <=> Dihydrolipoyl-AMP + Diphosphate (R12434). Catalysed by lipoate---protein ligase: HEP85_31515.
* (R)-Lipoate => Enzyme N6-(lipoyl)lysine. ATP + (R)-Lipoate + Lipoyl-carrier protein E2 <=> Enzyme N6-(lipoyl)lysine + AMP + Diphosphate (R12449, EC 6.3.1.20). Catalysed by lipoate---protein ligase: HEP85_31515.

[Modules complete in this genome]
* Glycine cleavage system (M00621)
* Pyruvate oxidation, pyruvate => acetyl-CoA (M00307)
* Lipoic acid biosynthesis, plants and bacteria, octanoyl-ACP => dihydrolipoyl-E2/H (M00881)
